Cholesterol metabolism in Lysinibacillus fusiformis ZB2
Subsystem of AGORA 1.03 Lysinibacillus fusiformis ZB2, a genome-scale metabolic model of Lysinibacillus fusiformis ZB2. It holds 5 reactions and 5 genes.

1. Dimethylallyltranstransferase (DMATT), EC 2.5.1.1
   Dimethylallyl diphosphate + Isopentenyl diphosphate => Geranyl diphosphate + Diphosphate  (cytosol)
   Genes: (g.25748.CDS.536) and (g.25748.CDS.536) and (g.25748.CDS.536)

2. Geranyltranstransferase (GRTT), EC 2.5.1.10
   Geranyl diphosphate + Isopentenyl diphosphate => Farnesyl diphosphate + Diphosphate  (cytosol)
   Genes: ((g.25748.CDS.536) and (g.25748.CDS.536) and (g.25748.CDS.536)) or ((g.25748.CDS.536))

3. Farnesyltranstransferase (FRTT), EC 2.5.1.29
   Farnesyl diphosphate + Isopentenyl diphosphate => 2-trans,6-trans,10-trans-geranylgeranyl diphosphate(3-) + Diphosphate  (cytosol)
   Genes: ((g.25748.CDS.536)) or ((g.25748.CDS.1040)) or ((g.25748.CDS.1412))

4. Farnesyltranstransferase (Trans, Trans, Cis-Geranylgeranyl Diphosphate-Generating) (FT), EC 2.5.1.-
   Farnesyl diphosphate + Isopentenyl diphosphate => Diphosphate + trans,trans,cis-Geranylgeranyl diphosphate  (cytosol)
   Genes: g.25748.CDS.1566

5. (S)-2,3-epoxysqualene synthase (SSQEPXS)
   lanosterol => (S)-2,3-epoxysqualene  (cytosol)
   Genes: g.25748.CDS.1713

Genes: g.25748.CDS.536, g.25748.CDS.1040, g.25748.CDS.1412, g.25748.CDS.1566, g.25748.CDS.1713